Valine, leucine and isoleucine degradation in an organism or community that the file does not name
Subsystem of Model Exported from COBRA Toolbox (emilpaulitz/PCM), a genome-scale metabolic model of an organism or community that the file does not name. It holds 13 reactions and 43 genes.

1. L-Leucine:2-oxoglutarate aminotransferase, EC 2.6.1.42
   alpha-Ketoglutarate, 2-Oxoglutarate + L-Leucine <=> Glutamate + 4-Methyl-2-oxopentanoate  (chloroplast)
   Genes: LOC115712225

2. L-Valine:2-oxoglutarate aminotransferase, EC 2.6.1.42
   alpha-Ketoglutarate, 2-Oxoglutarate + L-Valine <=> Glutamate + 3-Methyl-2-oxobutanoate  (chloroplast)
   Genes: LOC115712225

3. L-Isoleucine:2-oxoglutarate aminotransferase, EC 2.6.1.42
   alpha-Ketoglutarate, 2-Oxoglutarate + H+, proton + L-Isoleucine <=> Glutamate + (S)-3-Methyl-2-oxopentanoic acid  (chloroplast)
   Genes: LOC115712225

4. enzyme N6-(dihydrolipoyl)lysine:NAD+ oxidoreductase, EC 1.8.1.4
   NAD+ + Enzyme N6-(dihydrolipoyl)lysine <=> NADH + H+, proton + Enzyme N6-(lipoyl)lysine  (chloroplast)
   Genes: (lcl_NC_044371.1_prot_XP_030491635.1_4560 or lcl_NC_044371.1_prot_XP_030491636.1_4561) and (lcl_NC_044376.1_prot_XP_030507597.1_2638 or lcl_NC_044376.1_prot_XP_030507598.1_2639 or lcl_NC_044376.1_prot_XP_030508755.1_522) and At2g35370 and lcl_NC_044370.1_prot_XP_030490783.1_1875

5. acetyl-CoA:acetyl-CoA C-acetyltransferase, EC 2.3.1.16, 2.3.1.9
   2 [FA0705] CoA 2:0 [Acetyl coenzyme A] + 4 H+, proton <=> CoA + Acetoacetyl-CoA  (chloroplast)
   Genes: lcl_NC_044371.1_prot_XP_030491029.1_4101 or lcl_NC_044379.1_prot_XP_030482241.1_1415
   Note: Evidence and GPR from Uniprot or BRENDA

6. acetyl-CoA:acetoacetyl-CoA C-acetyltransferase (thioester-hydrolysing, carboxymethyl-forming), EC 2.3.3.10
   H2O, water + [FA0705] CoA 2:0 [Acetyl coenzyme A] + Acetoacetyl-CoA => CoA + (S)-3-Hydroxy-3-methylglutaryl-CoA  (chloroplast)
   Genes: Potri.003G120300 or Potri.001G111700 or Potri.003G120400
   Note: Evidence and GPR from Uniprot or BRENDA

7. (S)-3-hydroxy-3-methylglutaryl-CoA hydro-lyase (trans-3-methylglutaconyl-CoA-forming), EC 4.2.1.18
   (S)-3-Hydroxy-3-methylglutaryl-CoA => H2O, water + 3-Methylglutaconyl-CoA  (chloroplast)
   Genes: Potri.001G153300 or Potri.003G080800
   Note: Evidence and GPR from Uniprot or BRENDA

8. (S)-3-hydroxyisobutyryl-CoA hydro-lyase, EC 4.2.1.17
   H2O, water + 2-Methylprop-2-enoyl-CoA <=> (S)-3-Hydroxyisobutyryl-CoA  (chloroplast)
   Genes: Naga_100220g12 or Naga_100034g21 or Naga_100466g3 or Naga_100113g7 or Naga_100196g7 or Naga_100268g10 or Naga_100001g38 or Naga_100006g36 or Naga_100006g32
   Note: Evidence and GPR from Uniprot or BRENDA

9. (S)-3-hydroxyisobutyryl-CoA hydrolase, EC 3.1.2.4
   H2O, water + (S)-3-Hydroxyisobutyryl-CoA => CoA + 4 H+, proton + (S)-3-Hydroxyisobutyrate  (chloroplast)
   Genes: Potri.006G264200 or Potri.010G170200 or Potri.006G277300 or Potri.018G018800 or Potri.T131000 or Potri.018G004100 or Potri.T151600 or Potri.002G057700 or Potri.001G156900 or Potri.018G004200 or Potri.006G264250 or Potri.014G057400 or Potri.014G179000 or Potri.006G155700
   Note: Evidence and GPR from Uniprot or BRENDA

10. (2S,3S)-3-hydroxy-2-methylbutanoyl-CoA hydro-liase, EC 4.2.1.17
   (2S,3S)-3-Hydroxy-2-methylbutanoyl-CoA <=> H2O, water + 2-Methylbut-2-enoyl-CoA  (chloroplast)
   Genes: Naga_100220g12 or Naga_100034g21 or Naga_100466g3 or Naga_100113g7 or Naga_100196g7 or Naga_100268g10 or Naga_100001g38 or Naga_100006g36 or Naga_100006g32
   Note: Evidence and GPR from Uniprot or BRENDA

11. (S)-3-hydroxy-3-methylglutaryl-CoA acetoacetate-lyase (acetyl-CoA-forming), EC 4.1.3.4
   (S)-3-Hydroxy-3-methylglutaryl-CoA => [FA0705] CoA 2:0 [Acetyl coenzyme A] + 4 H+, proton + Acetoacetate  (chloroplast)
   Genes: Potri.001G274100 or Potri.009G068600 or Potri.006G036800 or Potri.016G035100
   Note: Evidence and GPR from Uniprot or BRENDA

12. acetyl-CoA:propanoyl-CoA 2-C-acetyltransferase;, EC 2.3.1.16, 2.3.1.9
   [FA0705] CoA 2:0 [Acetyl coenzyme A] + Propanoyl-CoA <=> CoA + 2-Methylacetoacetyl-CoA  (chloroplast)
   Note: Evidence and GPR from Uniprot or BRENDA

13. methylmalonyl-CoA epimerase, EC 5.1.99.1
   (R)-Methylmalonyl-CoA => (S)-Methylmalonyl-CoA  (chloroplast)
   Genes: Potri.018G056200
   Note: Evidence and GPR from Uniprot or BRENDA

Genes: LOC115712225, lcl_NC_044371.1_prot_XP_030491635.1_4560, lcl_NC_044371.1_prot_XP_030491636.1_4561, lcl_NC_044376.1_prot_XP_030507597.1_2638, lcl_NC_044376.1_prot_XP_030507598.1_2639, lcl_NC_044376.1_prot_XP_030508755.1_522, At2g35370, lcl_NC_044370.1_prot_XP_030490783.1_1875, lcl_NC_044371.1_prot_XP_030491029.1_4101, lcl_NC_044379.1_prot_XP_030482241.1_1415, Naga_100220g12, Naga_100034g21, Naga_100466g3, Naga_100113g7, Naga_100196g7, Naga_100268g10, Naga_100001g38, Naga_100006g36, Naga_100006g32, Potri.001G153300, Potri.003G080800, Potri.001G274100, Potri.009G068600, Potri.006G036800, Potri.016G035100, Potri.018G056200, Potri.003G120300, Potri.001G111700, Potri.003G120400, Potri.006G264200, Potri.010G170200, Potri.006G277300, Potri.018G018800, Potri.T131000, Potri.018G004100, Potri.T151600, Potri.002G057700, Potri.001G156900, Potri.018G004200, Potri.006G264250, Potri.014G057400, Potri.014G179000, Potri.006G155700